Cardiolipin Biosynthesis CL(8:0/10:0/i-22:0/i-24:0) (SMP0306837)

Organism: Mus musculus
Category: Metabolite Pathway / Metabolic

Summary
Cardiolipin (CL) is an important component of the inner mitochondrial membrane where it constitutes about 20% of the total lipid composition. It is essential for the optimal function of numerous enzymes that are involved in mitochondrial energy metabolism (Wikipedia). Cardiolipin biosynthesis occurs mainly in the mitochondria, but there also exists an alternative synthesis route for CDP-diacylglycerol that takes place in the endoplasmic reticulum. This second route may supplement this pathway. All membrane-localized enzymes are coloured dark green in the image. First, dihydroxyacetone phosphate (or glycerone phosphate) from glycolysis is used by the cytosolic enzyme glycerol-3-phosphate dehydrogenase [NAD(+)] to synthesize sn-glycerol 3-phosphate. Second, the mitochondrial outer membrane enzyme glycerol-3-phosphate acyltransferase esterifies an acyl-group to the sn-1 position of sn-glycerol 3-phosphate to form 1-acyl-sn-glycerol 3-phosphate (lysophosphatidic acid or LPA). Third, the enzyme 1-acyl-sn-glycerol-3-phosphate acyltransferase converts LPA into phosphatidic acid (PA or 1,2-diacyl-sn-glycerol 3-phosphate) by esterifying an acyl-group to the sn-2 position of the glycerol backbone. PA is then transferred to the inner mitochondrial membrane to continue cardiolipin synthesis. Fourth, magnesium-dependent phosphatidate cytidylyltransferase catalyzes the conversion of PA into CDP-diacylglycerol. Fifth, CDP-diacylglycerol--glycerol-3-phosphate 3-phosphatidyltransferase synthesizes phosphatidylglycerophosphate (PGP). Sixth, phosphatidylglycerophosphatase and protein-tyrosine phosphatase dephosphorylates PGP to form phosphatidylglycerol (PG). Last, cardiolipin synthase catalyzes the synthesis of cardiolipin by transferring a phosphatidyl group from a second CDP-diacylglycerol to PG. It requires a divalent metal cation cofactor.

References
PMID 3027100, PMID 3755721, PMID 3015943, PMID 1721057, PMID 16682971, PMID 16141072